Organism: Prevotella bryantii B14
Category: Metabolite Pathway / Metabolic
Propagated by homology from SMP0000994

Description:
The biosynthesis of Valine and L-leucine from pyruvic acid starts with pyruvic acid interacting with a hydrogen ion through a acetolactate synthase / acetohydroxybutanoate synthase resulting in a release of a carbon dioxide, a (S)-2-acetolactate. The latter compound then interacts with a hydrogen ion through a NADPH-driven acetohydroxy acid isomeroreductase resulting in the release of a NADP, a (R) 2,3-dihydroxy-3-methylvalerate. The latter compound is then dehydrated by a dihydroxy acid dehydratase resulting in the release of a water molecule an 3-methyl-2-oxovaleric acid. The 3-methyl-2-oxovaleric acid can produce an L-valine by interacting with a L-glutamic acid through a Valine Transaminase resulting in the release of a Oxoglutaric acid and a L-valine. The 3-methyl-2-oxovaleric acid then interacts with an acetyl-CoA and a water molecule through a 2-isopropylmalate synthase resulting in the release of a hydrogen ion, a Coenzyme A and a 2-Isopropylmalic acid. The isopropylimalic acid is then hydrated by interacting with a isopropylmalate isomerase resulting in a 3-isopropylmalate. This compound then interacts with an NAD driven 3-isopropylmalate dehydrogenase resulting in a NADH, a hydrogen ion and a 2-isopropyl-3-oxosuccinate. The latter compound then interacts with hydrogen ion spontaneously resulting in a carbon dioxide and a ketoleucine. The ketoleucine then interacts with a L-glutamic acid through a branched-chain amino-acid aminotransferase resulting in the oxoglutaric acid and L-leucine.

Pathway: Secondary Metabolites: Valine and L-Leucine Biosynthesis from Pyruvate (SMP0466825)